A KEGG organism pathway
Organism: Escherichia coli O157:H7 EC4115 (EHEC) (Prokaryotes > Bacteria > Enterobacteria > Escherichia)
Genes are placed on KEGG's reference pathway by orthology. The organism may not use every step.

Reaction sequence 1:
1) L-Glutamate => 4-Aminobutanoate. L-Glutamate <=> 4-Aminobutanoate + CO2 (R00261, EC 4.1.1.15). Catalysed by glutamate decarboxylase: gadB (ECH74115_4879), gadA (ECH74115_2106).
2) 4-Aminobutanoate <=> Succinate semialdehyde. 4-Aminobutanoate + 2-Oxoglutarate <=> Succinate semialdehyde + L-Glutamate (R01648, EC 2.6.1.19). Catalysed by 4-aminobutyrate aminotransferase: gabT1 (ECH74115_1944); 4-aminobutyrate aminotransferase / (S)-3-amino-2-methylpropionate transaminase / 5-aminovalerate transaminase: gabT2 (ECH74115_3904).
3) Succinate semialdehyde => Succinate. Succinate semialdehyde + NAD+ + H2O <=> Succinate + NADH + H+ (R00713, EC 1.2.1.16, 1.2.1.24). Catalysed by succinate-semialdehyde dehydrogenase / glutarate-semialdehyde dehydrogenase: gabD (ECH74115_3903); succinate-semialdehyde dehydrogenase: ECH74115_2138. Alternatively: Succinate semialdehyde + NADP+ + H2O <=> Succinate + NADPH + H+ (R00714, EC 1.2.1.16, 1.2.1.79). Catalysed by succinate-semialdehyde dehydrogenase / glutarate-semialdehyde dehydrogenase: gabD; succinate-semialdehyde dehydrogenase: ECH74115_2138.

Further reactions:
  L-Glutamate <=> Ammonia + 2-Oxoglutarate. L-Glutamate + NADP+ + H2O <=> 2-Oxoglutarate + Ammonia + NADPH + H+ (R00248, EC 1.4.1.13, 1.4.1.4). Catalysed by glutamate dehydrogenase (NADP+): gdhA (ECH74115_2481); glutamate synthase (NADPH) large chain: gltB (ECH74115_4535); glutamate synthase (NADPH) small chain: gltD (ECH74115_4536).
  L-Glutamine + 2-Oxoglutarate => L-Glutamate. 2 L-Glutamate + NADP+ <=> L-Glutamine + 2-Oxoglutarate + NADPH + H+ (R00114, EC 1.4.1.13). Catalysed by glutamate synthase (NADPH) large chain: gltB; glutamate synthase (NADPH) small chain: gltD.
  L-Glutamate => L-Glutamine. ATP + L-Glutamate + Ammonia <=> ADP + Orthophosphate + L-Glutamine (R00253, EC 6.3.1.2). Catalysed by glutamine synthetase: glnA (ECH74115_5316).
  L-Glutamine => Ammonia + L-Glutamate. L-Glutamine + H2O <=> L-Glutamate + Ammonia (R00256, EC 3.5.1.2, 6.3.5.5). Catalysed by glutaminase: glsA2 (ECH74115_2137), glsA1 (ECH74115_0578); carbamoyl-phosphate synthase large subunit: carB (ECH74115_0036); carbamoyl-phosphate synthase small subunit: carA (ECH74115_0035).
  L-Glutamine => Carbamoyl phosphate. 2 ATP + L-Glutamine + HCO3- + H2O <=> 2 ADP + Orthophosphate + L-Glutamate + Carbamoyl phosphate (R00575, EC 6.3.5.5). Catalysed by carbamoyl-phosphate synthase large subunit: carB; carbamoyl-phosphate synthase small subunit: carA.
  2-Oxoglutaramate => 2-Oxoglutarate. 2-Oxoglutaramate + H2O <=> 2-Oxoglutarate + Ammonia (R00269, EC 3.5.1.3). Catalysed by omega-amidase: ECH74115_0263.
  L-Glutamine => D-Glucosamine 6-phosphate. L-Glutamine + D-Fructose 6-phosphate <=> L-Glutamate + D-Glucosamine 6-phosphate (R00768, EC 2.6.1.16). Catalysed by glutamine---fructose-6-phosphate transaminase (isomerizing): glmS (ECH74115_5165).
  L-Glutamine => 5-Phosphoribosylamine. 5-Phosphoribosylamine + Diphosphate + L-Glutamate <=> L-Glutamine + 5-Phospho-alpha-D-ribose 1-diphosphate + H2O (R01072, EC 2.4.2.14). Catalysed by amidophosphoribosyltransferase: purF (ECH74115_3452).
  (S)-1-Pyrroline-5-carboxylate <=> L-Glutamate. (S)-1-Pyrroline-5-carboxylate + NAD+ + 2 H2O <=> L-Glutamate + NADH + H+ (R00707, EC 1.2.1.88). Catalysed by RHH-type transcriptional regulator, proline utilization regulon repressor / proline dehydrogenase / delta 1-pyrroline-5-carboxylate dehydrogenase: putA (ECH74115_1251).
  (S)-1-Pyrroline-5-carboxylate <=> L-Glutamate. (S)-1-Pyrroline-5-carboxylate + NADP+ + 2 H2O <=> L-Glutamate + NADPH + H+ (R00708, EC 1.2.1.88). Catalysed by RHH-type transcriptional regulator, proline utilization regulon repressor / proline dehydrogenase / delta 1-pyrroline-5-carboxylate dehydrogenase: putA.
  L-Alanine <=> Pyruvate. L-Alanine + 2-Oxoglutarate <=> Pyruvate + L-Glutamate (R00258, EC 2.6.1.2). Catalysed by alanine-synthesizing transaminase: ECH74115_3429.
  2-Oxosuccinamate => Oxaloacetate. 2-Oxosuccinamate + H2O <=> Oxaloacetate + Ammonia (R00348, EC 3.5.1.3). Catalysed by omega-amidase: ECH74115_0263.
  L-Aspartate <=> Oxaloacetate. L-Aspartate + 2-Oxoglutarate <=> Oxaloacetate + L-Glutamate (R00355, EC 2.6.1.1). Catalysed by aspartate aminotransferase: aspC (ECH74115_1089).
  L-Aspartate => Oxaloacetate. L-Aspartate + H2O + Oxygen <=> Oxaloacetate + Ammonia + Hydrogen peroxide (R00357, EC 1.4.3.16). Catalysed by L-aspartate oxidase: nadB (ECH74115_3812).
  L-Aspartate => L-Asparagine. ATP + L-Aspartate + Ammonia <=> AMP + Diphosphate + L-Asparagine (R00483, EC 6.3.1.1). Catalysed by aspartate--ammonia ligase: asnA (ECH74115_5180).
  L-Asparagine => L-Aspartate. L-Asparagine + H2O <=> L-Aspartate + Ammonia (R00485, EC 3.5.1.1). Catalysed by L-asparaginase: ansA (ECH74115_2488), ansB (ECH74115_4260).
  L-Aspartate => Fumarate. L-Aspartate <=> Fumarate + Ammonia (R00490, EC 4.3.1.1). Catalysed by aspartate ammonia-lyase: aspA (ECH74115_5655).
  L-Aspartate <=> L-Asparagine. ATP + L-Aspartate + L-Glutamine + H2O <=> AMP + Diphosphate + L-Asparagine + L-Glutamate (R00578, EC 6.3.5.4). Catalysed by asparagine synthase (glutamine-hydrolysing): asnB (ECH74115_0764).
  L-Aspartate => N6-(1,2-Dicarboxyethyl)-AMP. GTP + IMP + L-Aspartate <=> GDP + Orthophosphate + N6-(1,2-Dicarboxyethyl)-AMP (R01135, EC 6.3.4.4). Catalysed by adenylosuccinate synthase: purA (ECH74115_5693).
  N6-(1,2-Dicarboxyethyl)-AMP => Fumarate. N6-(1,2-Dicarboxyethyl)-AMP <=> Fumarate + AMP (R01083, EC 4.3.2.2). Catalysed by adenylosuccinate lyase: purB (ECH74115_1592).
  L-Aspartate => N-Carbamoyl-L-aspartate. Carbamoyl phosphate + L-Aspartate <=> Orthophosphate + N-Carbamoyl-L-aspartate (R01397, EC 2.1.3.2). Catalysed by aspartate carbamoyltransferase catalytic subunit: pyrB (ECH74115_5767); aspartate carbamoyltransferase regulatory subunit: pyrI (ECH74115_5766).
  L-Aspartate => N-(L-Arginino)succinate. ATP + L-Citrulline + L-Aspartate <=> AMP + Diphosphate + N-(L-Arginino)succinate (R01954, EC 6.3.4.5). Catalysed by argininosuccinate synthase: argG (ECH74115_4494).
  N-(L-Arginino)succinate => Fumarate. N-(L-Arginino)succinate <=> Fumarate + L-Arginine (R01086, EC 4.3.2.1). Catalysed by argininosuccinate lyase: argH (ECH74115_5420).

The pathway described above: Alanine, aspartate and glutamate metabolism - Escherichia coli O157:H7 EC4115 (EHEC)
KEGG pathway ecf00250
Class: Metabolism > Amino acid metabolism

Modules complete in this genome:
  GABA (gamma-Aminobutyrate) shunt (M00027)
